One subsystem of Model Exported from COBRA Toolbox (emilpaulitz/PCM), a genome-scale metabolic model of an organism or community that the file does not name: 5926 reactions and 125 genes (part 186 of 225).

5009. photosystem II, EC 1.10.3.9
   2 H2O, water [chloroplast] + 4 H+, proton [chloroplast] + 4 Photon [chloroplast] + 2 Plastoquinone-9 [chloroplast] + 0.00847227 prot_G00024 [chloroplast] + 0.00585607 prot_G00137 [chloroplast] + 0.00852701 prot_G00232 [chloroplast] + 0.0043989 prot_G00284 [chloroplast] + 0.00411388 prot_G00503 [chloroplast] + 0.00354605 prot_G00579 [chloroplast] + 0.0105973 prot_G00800 [chloroplast] + 0.00334461 prot_G00816 [chloroplast] + 0.00747528 prot_G01199 [chloroplast] + 0.0033811 prot_G01636 [chloroplast] + 0.0266649 prot_G01698 [chloroplast] + 0.0118793 prot_G01706 [chloroplast] + 0.0170967 prot_G01717 [chloroplast] + 0.0144323 prot_P56761 [chloroplast] + 0.00342562 prot_P56779 [chloroplast] + 0.00150243 prot_P56781 [chloroplast] + 0.0025454 prot_P56782 [chloroplast] + 0.00239724 prot_P56790 [chloroplast] + 0.00163125 prot_P60129 [chloroplast] + 0.00139477 prot_P61839 [chloroplast] + 0.00161446 prot_P62095 [chloroplast] + 0.00152104 prot_P62100 [chloroplast] + 0.00138054 prot_P62109 [chloroplast] + 0.00172321 prot_P62113 [chloroplast] -> O2, oxygen [chloroplast] + 4 H+, proton [thylakoidLumen] + 2 Plastoquinol-9 [chloroplast]
   Genes: ATTanz_1_CG10190 and ATTanz_1_CG10540 and ATTanz_1_CG11040 and ATTanz_1_CG11150 and ATTanz_1_1G15490 and ATTanz_1_1G42390 and ATTanz_1_1G59910 and ATTanz_1_1G70640 and ATTanz_1_2G14190 and ATTanz_1_2G29960 and ATTanz_1_3G30260 and ATTanz_1_3G46540 and ATTanz_1_4G14150 and AtCg00070 and AtCg00080 and AtCg00220 and AtCg00270 and AtCg00300 and AtCg00550 and AtCg00560 and AtCg00570 and AtCg00580 and AtCg00690 and AtCg00700
   KEGG R09503; MetaNetX MNXR112923

5010. photosystem II, EC 1.10.3.9
   2 H2O, water [chloroplast] + 4 H+, proton [chloroplast] + 4 Photon [chloroplast] + 2 Plastoquinone-9 [chloroplast] + 0.00847227 prot_G00024 [chloroplast] + 0.00585607 prot_G00137 [chloroplast] + 0.00852701 prot_G00232 [chloroplast] + 0.0043989 prot_G00284 [chloroplast] + 0.00411388 prot_G00503 [chloroplast] + 0.00354605 prot_G00579 [chloroplast] + 0.0105973 prot_G00800 [chloroplast] + 0.00334461 prot_G00816 [chloroplast] + 0.00747528 prot_G01199 [chloroplast] + 0.0170967 prot_G01601 [chloroplast] + 0.0266649 prot_G01698 [chloroplast] + 0.0118793 prot_G01706 [chloroplast] + 0.0033811 prot_G01740 [chloroplast] + 0.0144323 prot_P56761 [chloroplast] + 0.00342562 prot_P56779 [chloroplast] + 0.00150243 prot_P56781 [chloroplast] + 0.0025454 prot_P56782 [chloroplast] + 0.00239724 prot_P56790 [chloroplast] + 0.00163125 prot_P60129 [chloroplast] + 0.00139477 prot_P61839 [chloroplast] + 0.00161446 prot_P62095 [chloroplast] + 0.00152104 prot_P62100 [chloroplast] + 0.00138054 prot_P62109 [chloroplast] + 0.00172321 prot_P62113 [chloroplast] -> O2, oxygen [chloroplast] + 4 H+, proton [thylakoidLumen] + 2 Plastoquinol-9 [chloroplast]
   Genes: ATTanz_1_CG10190 and ATTanz_1_CG10540 and ATTanz_1_CG11030 and ATTanz_1_CG11160 and ATTanz_1_1G15490 and ATTanz_1_1G42390 and ATTanz_1_1G59910 and ATTanz_1_1G70640 and ATTanz_1_2G14190 and ATTanz_1_2G29960 and ATTanz_1_3G30260 and ATTanz_1_3G46540 and ATTanz_1_4G14150 and AtCg00070 and AtCg00080 and AtCg00220 and AtCg00270 and AtCg00300 and AtCg00550 and AtCg00560 and AtCg00570 and AtCg00580 and AtCg00690 and AtCg00700
   KEGG R09503; MetaNetX MNXR112923

5011. photosystem II, EC 1.10.3.9
   2 H2O, water [chloroplast] + 4 H+, proton [chloroplast] + 4 Photon [chloroplast] + 2 Plastoquinone-9 [chloroplast] + 0.00847227 prot_G00024 [chloroplast] + 0.00585607 prot_G00137 [chloroplast] + 0.00852701 prot_G00232 [chloroplast] + 0.0043989 prot_G00284 [chloroplast] + 0.00411388 prot_G00503 [chloroplast] + 0.00354605 prot_G00579 [chloroplast] + 0.0105973 prot_G00800 [chloroplast] + 0.00334461 prot_G00816 [chloroplast] + 0.00747528 prot_G01199 [chloroplast] + 0.0033811 prot_G01568 [chloroplast] + 0.0170967 prot_G01673 [chloroplast] + 0.0266649 prot_G01698 [chloroplast] + 0.0118793 prot_G01706 [chloroplast] + 0.0144323 prot_P56761 [chloroplast] + 0.00342562 prot_P56779 [chloroplast] + 0.00150243 prot_P56781 [chloroplast] + 0.0025454 prot_P56782 [chloroplast] + 0.00239724 prot_P56790 [chloroplast] + 0.00163125 prot_P60129 [chloroplast] + 0.00139477 prot_P61839 [chloroplast] + 0.00161446 prot_P62095 [chloroplast] + 0.00152104 prot_P62100 [chloroplast] + 0.00138054 prot_P62109 [chloroplast] + 0.00172321 prot_P62113 [chloroplast] -> O2, oxygen [chloroplast] + 4 H+, proton [thylakoidLumen] + 2 Plastoquinol-9 [chloroplast]
   Genes: ATTanz_1_CG10190 and ATTanz_1_CG10540 and ATTanz_1_CG10940 and ATTanz_1_CG11250 and ATTanz_1_1G15490 and ATTanz_1_1G42390 and ATTanz_1_1G59910 and ATTanz_1_1G70640 and ATTanz_1_2G14190 and ATTanz_1_2G29960 and ATTanz_1_3G30260 and ATTanz_1_3G46540 and ATTanz_1_4G14150 and AtCg00070 and AtCg00080 and AtCg00220 and AtCg00270 and AtCg00300 and AtCg00550 and AtCg00560 and AtCg00570 and AtCg00580 and AtCg00690 and AtCg00700
   KEGG R09503; MetaNetX MNXR112923

5012. photosystem II, EC 1.10.3.9
   2 H2O, water [chloroplast] + 4 H+, proton [chloroplast] + 4 Photon [chloroplast] + 2 Plastoquinone-9 [chloroplast] + 0.00847227 prot_G00024 [chloroplast] + 0.00585607 prot_G00137 [chloroplast] + 0.00852701 prot_G00232 [chloroplast] + 0.0043989 prot_G00284 [chloroplast] + 0.00411388 prot_G00503 [chloroplast] + 0.00354605 prot_G00579 [chloroplast] + 0.0105973 prot_G00800 [chloroplast] + 0.00334461 prot_G00816 [chloroplast] + 0.00747528 prot_G01199 [chloroplast] + 0.0170967 prot_G01639 [chloroplast] + 0.0033811 prot_G01664 [chloroplast] + 0.0266649 prot_G01698 [chloroplast] + 0.0118793 prot_G01706 [chloroplast] + 0.0144323 prot_P56761 [chloroplast] + 0.00342562 prot_P56779 [chloroplast] + 0.00150243 prot_P56781 [chloroplast] + 0.0025454 prot_P56782 [chloroplast] + 0.00239724 prot_P56790 [chloroplast] + 0.00163125 prot_P60129 [chloroplast] + 0.00139477 prot_P61839 [chloroplast] + 0.00161446 prot_P62095 [chloroplast] + 0.00152104 prot_P62100 [chloroplast] + 0.00138054 prot_P62109 [chloroplast] + 0.00172321 prot_P62113 [chloroplast] -> O2, oxygen [chloroplast] + 4 H+, proton [thylakoidLumen] + 2 Plastoquinol-9 [chloroplast]
   Genes: ATTanz_1_CG10190 and ATTanz_1_CG10540 and ATTanz_1_CG10930 and ATTanz_1_CG11260 and ATTanz_1_1G15490 and ATTanz_1_1G42390 and ATTanz_1_1G59910 and ATTanz_1_1G70640 and ATTanz_1_2G14190 and ATTanz_1_2G29960 and ATTanz_1_3G30260 and ATTanz_1_3G46540 and ATTanz_1_4G14150 and AtCg00070 and AtCg00080 and AtCg00220 and AtCg00270 and AtCg00300 and AtCg00550 and AtCg00560 and AtCg00570 and AtCg00580 and AtCg00690 and AtCg00700
   KEGG R09503; MetaNetX MNXR112923

5013. photosystem II, EC 1.10.3.9
   2 H2O, water [chloroplast] + 4 H+, proton [chloroplast] + 4 Photon [chloroplast] + 2 Plastoquinone-9 [chloroplast] + 0.00847227 prot_G00024 [chloroplast] + 0.00585607 prot_G00137 [chloroplast] + 0.00852701 prot_G00232 [chloroplast] + 0.0043989 prot_G00284 [chloroplast] + 0.00411388 prot_G00503 [chloroplast] + 0.00354605 prot_G00579 [chloroplast] + 0.00334461 prot_G00816 [chloroplast] + 0.00721216 prot_G01079 [chloroplast] + 0.0106338 prot_G01365 [chloroplast] + 0.0118793 prot_G01589 [chloroplast] + 0.0170967 prot_G01673 [chloroplast] + 0.0033811 prot_G01765 [chloroplast] + 0.014829 prot_G01779 [chloroplast] + 0.0144323 prot_P56761 [chloroplast] + 0.00342562 prot_P56779 [chloroplast] + 0.00150243 prot_P56781 [chloroplast] + 0.0025454 prot_P56782 [chloroplast] + 0.00239724 prot_P56790 [chloroplast] + 0.00163125 prot_P60129 [chloroplast] + 0.00139477 prot_P61839 [chloroplast] + 0.00161446 prot_P62095 [chloroplast] + 0.00152104 prot_P62100 [chloroplast] + 0.00138054 prot_P62109 [chloroplast] + 0.00172321 prot_P62113 [chloroplast] -> O2, oxygen [chloroplast] + 4 H+, proton [thylakoidLumen] + 2 Plastoquinol-9 [chloroplast]
   Genes: ATTanz_1_CG10300 and ATTanz_1_CG10430 and ATTanz_1_CG11250 and ATTanz_1_CG11360 and ATTanz_1_1G15490 and ATTanz_1_1G42390 and ATTanz_1_1G59910 and ATTanz_1_1G70640 and ATTanz_1_2G14190 and ATTanz_1_2G29960 and ATTanz_1_3G30260 and ATTanz_1_4G28350 and ATTanz_1_5G66040 and AtCg00070 and AtCg00080 and AtCg00220 and AtCg00270 and AtCg00300 and AtCg00550 and AtCg00560 and AtCg00570 and AtCg00580 and AtCg00690 and AtCg00700
   KEGG R09503; MetaNetX MNXR112923

5014. photosystem II, EC 1.10.3.9
   2 H2O, water [chloroplast] + 4 H+, proton [chloroplast] + 4 Photon [chloroplast] + 2 Plastoquinone-9 [chloroplast] + 0.00847227 prot_G00024 [chloroplast] + 0.00585607 prot_G00137 [chloroplast] + 0.00852701 prot_G00232 [chloroplast] + 0.0043989 prot_G00284 [chloroplast] + 0.00411388 prot_G00503 [chloroplast] + 0.00354605 prot_G00579 [chloroplast] + 0.0105973 prot_G00800 [chloroplast] + 0.00334461 prot_G00816 [chloroplast] + 0.00747528 prot_G01199 [chloroplast] + 0.0162694 prot_G01576 [chloroplast] + 0.0266649 prot_G01698 [chloroplast] + 0.0118793 prot_G01706 [chloroplast] + 0.0033811 prot_G01722 [chloroplast] + 0.0144323 prot_P56761 [chloroplast] + 0.00342562 prot_P56779 [chloroplast] + 0.00150243 prot_P56781 [chloroplast] + 0.0025454 prot_P56782 [chloroplast] + 0.00239724 prot_P56790 [chloroplast] + 0.00163125 prot_P60129 [chloroplast] + 0.00139477 prot_P61839 [chloroplast] + 0.00161446 prot_P62095 [chloroplast] + 0.00152104 prot_P62100 [chloroplast] + 0.00138054 prot_P62109 [chloroplast] + 0.00172321 prot_P62113 [chloroplast] -> O2, oxygen [chloroplast] + 4 H+, proton [thylakoidLumen] + 2 Plastoquinol-9 [chloroplast]
   Genes: ATTanz_1_CG10190 and ATTanz_1_CG10540 and ATTanz_1_CG10730 and ATTanz_1_CG11460 and ATTanz_1_1G15490 and ATTanz_1_1G42390 and ATTanz_1_1G59910 and ATTanz_1_1G70640 and ATTanz_1_2G14190 and ATTanz_1_2G29960 and ATTanz_1_3G30260 and ATTanz_1_3G46540 and ATTanz_1_4G14150 and AtCg00070 and AtCg00080 and AtCg00220 and AtCg00270 and AtCg00300 and AtCg00550 and AtCg00560 and AtCg00570 and AtCg00580 and AtCg00690 and AtCg00700
   KEGG R09503; MetaNetX MNXR112923

5015. photosystem II, EC 1.10.3.9
   2 H2O, water [chloroplast] + 4 H+, proton [chloroplast] + 4 Photon [chloroplast] + 2 Plastoquinone-9 [chloroplast] + 0.00847227 prot_G00024 [chloroplast] + 0.00585607 prot_G00137 [chloroplast] + 0.00852701 prot_G00232 [chloroplast] + 0.0043989 prot_G00284 [chloroplast] + 0.00411388 prot_G00503 [chloroplast] + 0.00354605 prot_G00579 [chloroplast] + 0.0105973 prot_G00800 [chloroplast] + 0.00334461 prot_G00816 [chloroplast] + 0.00747528 prot_G01199 [chloroplast] + 0.0162694 prot_G01576 [chloroplast] + 0.0033811 prot_G01684 [chloroplast] + 0.0118793 prot_G01706 [chloroplast] + 0.014829 prot_G01779 [chloroplast] + 0.0144323 prot_P56761 [chloroplast] + 0.00342562 prot_P56779 [chloroplast] + 0.00150243 prot_P56781 [chloroplast] + 0.0025454 prot_P56782 [chloroplast] + 0.00239724 prot_P56790 [chloroplast] + 0.00163125 prot_P60129 [chloroplast] + 0.00139477 prot_P61839 [chloroplast] + 0.00161446 prot_P62095 [chloroplast] + 0.00152104 prot_P62100 [chloroplast] + 0.00138054 prot_P62109 [chloroplast] + 0.00172321 prot_P62113 [chloroplast] -> O2, oxygen [chloroplast] + 4 H+, proton [thylakoidLumen] + 2 Plastoquinol-9 [chloroplast]
   Genes: ATTanz_1_CG10190 and ATTanz_1_CG10430 and ATTanz_1_CG10730 and ATTanz_1_CG11570 and ATTanz_1_1G15490 and ATTanz_1_1G42390 and ATTanz_1_1G59910 and ATTanz_1_1G70640 and ATTanz_1_2G14190 and ATTanz_1_2G29960 and ATTanz_1_3G30260 and ATTanz_1_3G46540 and ATTanz_1_4G14150 and AtCg00070 and AtCg00080 and AtCg00220 and AtCg00270 and AtCg00300 and AtCg00550 and AtCg00560 and AtCg00570 and AtCg00580 and AtCg00690 and AtCg00700
   KEGG R09503; MetaNetX MNXR112923

5016. photosystem II, EC 1.10.3.9
   2 H2O, water [chloroplast] + 4 H+, proton [chloroplast] + 4 Photon [chloroplast] + 2 Plastoquinone-9 [chloroplast] + 0.00847227 prot_G00024 [chloroplast] + 0.00585607 prot_G00137 [chloroplast] + 0.00852701 prot_G00232 [chloroplast] + 0.0043989 prot_G00284 [chloroplast] + 0.00411388 prot_G00503 [chloroplast] + 0.00354605 prot_G00579 [chloroplast] + 0.0105973 prot_G00800 [chloroplast] + 0.00334461 prot_G00816 [chloroplast] + 0.00747528 prot_G01199 [chloroplast] + 0.0118793 prot_G01575 [chloroplast] + 0.0266649 prot_G01619 [chloroplast] + 0.0170967 prot_G01717 [chloroplast] + 0.0033811 prot_G01740 [chloroplast] + 0.0144323 prot_P56761 [chloroplast] + 0.00342562 prot_P56779 [chloroplast] + 0.00150243 prot_P56781 [chloroplast] + 0.0025454 prot_P56782 [chloroplast] + 0.00239724 prot_P56790 [chloroplast] + 0.00163125 prot_P60129 [chloroplast] + 0.00139477 prot_P61839 [chloroplast] + 0.00161446 prot_P62095 [chloroplast] + 0.00152104 prot_P62100 [chloroplast] + 0.00138054 prot_P62109 [chloroplast] + 0.00172321 prot_P62113 [chloroplast] -> O2, oxygen [chloroplast] + 4 H+, proton [thylakoidLumen] + 2 Plastoquinol-9 [chloroplast]
   Genes: ATTanz_1_CG10110 and ATTanz_1_CG10500 and ATTanz_1_CG11150 and ATTanz_1_CG11160 and ATTanz_1_1G15490 and ATTanz_1_1G42390 and ATTanz_1_1G59910 and ATTanz_1_1G70640 and ATTanz_1_2G14190 and ATTanz_1_2G29960 and ATTanz_1_3G30260 and ATTanz_1_3G46540 and ATTanz_1_4G14150 and AtCg00070 and AtCg00080 and AtCg00220 and AtCg00270 and AtCg00300 and AtCg00550 and AtCg00560 and AtCg00570 and AtCg00580 and AtCg00690 and AtCg00700
   KEGG R09503; MetaNetX MNXR112923

5017. photosystem II, EC 1.10.3.9
   2 H2O, water [chloroplast] + 4 H+, proton [chloroplast] + 4 Photon [chloroplast] + 2 Plastoquinone-9 [chloroplast] + 0.00847227 prot_G00024 [chloroplast] + 0.00585607 prot_G00137 [chloroplast] + 0.00852701 prot_G00232 [chloroplast] + 0.0043989 prot_G00284 [chloroplast] + 0.00411388 prot_G00503 [chloroplast] + 0.00354605 prot_G00579 [chloroplast] + 0.0105973 prot_G00800 [chloroplast] + 0.00334461 prot_G00816 [chloroplast] + 0.00747528 prot_G01199 [chloroplast] + 0.0033811 prot_G01636 [chloroplast] + 0.0170967 prot_G01673 [chloroplast] + 0.0266649 prot_G01696 [chloroplast] + 0.0118793 prot_G01726 [chloroplast] + 0.0144323 prot_P56761 [chloroplast] + 0.00342562 prot_P56779 [chloroplast] + 0.00150243 prot_P56781 [chloroplast] + 0.0025454 prot_P56782 [chloroplast] + 0.00239724 prot_P56790 [chloroplast] + 0.00163125 prot_P60129 [chloroplast] + 0.00139477 prot_P61839 [chloroplast] + 0.00161446 prot_P62095 [chloroplast] + 0.00152104 prot_P62100 [chloroplast] + 0.00138054 prot_P62109 [chloroplast] + 0.00172321 prot_P62113 [chloroplast] -> O2, oxygen [chloroplast] + 4 H+, proton [thylakoidLumen] + 2 Plastoquinol-9 [chloroplast]
   Genes: ATTanz_1_CG10040 and ATTanz_1_CG10590 and ATTanz_1_CG11040 and ATTanz_1_CG11250 and ATTanz_1_1G15490 and ATTanz_1_1G42390 and ATTanz_1_1G59910 and ATTanz_1_1G70640 and ATTanz_1_2G14190 and ATTanz_1_2G29960 and ATTanz_1_3G30260 and ATTanz_1_3G46540 and ATTanz_1_4G14150 and AtCg00070 and AtCg00080 and AtCg00220 and AtCg00270 and AtCg00300 and AtCg00550 and AtCg00560 and AtCg00570 and AtCg00580 and AtCg00690 and AtCg00700
   KEGG R09503; MetaNetX MNXR112923

5018. photosystem II, EC 1.10.3.9
   2 H2O, water [chloroplast] + 4 H+, proton [chloroplast] + 4 Photon [chloroplast] + 2 Plastoquinone-9 [chloroplast] + 0.00847227 prot_G00024 [chloroplast] + 0.00585607 prot_G00137 [chloroplast] + 0.00852701 prot_G00232 [chloroplast] + 0.0043989 prot_G00284 [chloroplast] + 0.00411388 prot_G00503 [chloroplast] + 0.00354605 prot_G00579 [chloroplast] + 0.0105973 prot_G00800 [chloroplast] + 0.00334461 prot_G00816 [chloroplast] + 0.00747528 prot_G01199 [chloroplast] + 0.0170967 prot_G01601 [chloroplast] + 0.0033811 prot_G01664 [chloroplast] + 0.0266649 prot_G01696 [chloroplast] + 0.0118793 prot_G01726 [chloroplast] + 0.0144323 prot_P56761 [chloroplast] + 0.00342562 prot_P56779 [chloroplast] + 0.00150243 prot_P56781 [chloroplast] + 0.0025454 prot_P56782 [chloroplast] + 0.00239724 prot_P56790 [chloroplast] + 0.00163125 prot_P60129 [chloroplast] + 0.00139477 prot_P61839 [chloroplast] + 0.00161446 prot_P62095 [chloroplast] + 0.00152104 prot_P62100 [chloroplast] + 0.00138054 prot_P62109 [chloroplast] + 0.00172321 prot_P62113 [chloroplast] -> O2, oxygen [chloroplast] + 4 H+, proton [thylakoidLumen] + 2 Plastoquinol-9 [chloroplast]
   Genes: ATTanz_1_CG10040 and ATTanz_1_CG10590 and ATTanz_1_CG11030 and ATTanz_1_CG11260 and ATTanz_1_1G15490 and ATTanz_1_1G42390 and ATTanz_1_1G59910 and ATTanz_1_1G70640 and ATTanz_1_2G14190 and ATTanz_1_2G29960 and ATTanz_1_3G30260 and ATTanz_1_3G46540 and ATTanz_1_4G14150 and AtCg00070 and AtCg00080 and AtCg00220 and AtCg00270 and AtCg00300 and AtCg00550 and AtCg00560 and AtCg00570 and AtCg00580 and AtCg00690 and AtCg00700
   KEGG R09503; MetaNetX MNXR112923

5019. photosystem II, EC 1.10.3.9
   2 H2O, water [chloroplast] + 4 H+, proton [chloroplast] + 4 Photon [chloroplast] + 2 Plastoquinone-9 [chloroplast] + 0.00847227 prot_G00024 [chloroplast] + 0.00585607 prot_G00137 [chloroplast] + 0.00852701 prot_G00232 [chloroplast] + 0.0043989 prot_G00284 [chloroplast] + 0.00411388 prot_G00503 [chloroplast] + 0.00354605 prot_G00579 [chloroplast] + 0.0105973 prot_G00800 [chloroplast] + 0.00334461 prot_G00816 [chloroplast] + 0.00747528 prot_G01199 [chloroplast] + 0.0033811 prot_G01568 [chloroplast] + 0.0266649 prot_G01696 [chloroplast] + 0.0118793 prot_G01726 [chloroplast] + 0.0167511 prot_G01767 [chloroplast] + 0.0144323 prot_P56761 [chloroplast] + 0.00342562 prot_P56779 [chloroplast] + 0.00150243 prot_P56781 [chloroplast] + 0.0025454 prot_P56782 [chloroplast] + 0.00239724 prot_P56790 [chloroplast] + 0.00163125 prot_P60129 [chloroplast] + 0.00139477 prot_P61839 [chloroplast] + 0.00161446 prot_P62095 [chloroplast] + 0.00152104 prot_P62100 [chloroplast] + 0.00138054 prot_P62109 [chloroplast] + 0.00172321 prot_P62113 [chloroplast] -> O2, oxygen [chloroplast] + 4 H+, proton [thylakoidLumen] + 2 Plastoquinol-9 [chloroplast]
   Genes: ATTanz_1_CG10040 and ATTanz_1_CG10590 and ATTanz_1_CG10940 and ATTanz_1_CG11350 and ATTanz_1_1G15490 and ATTanz_1_1G42390 and ATTanz_1_1G59910 and ATTanz_1_1G70640 and ATTanz_1_2G14190 and ATTanz_1_2G29960 and ATTanz_1_3G30260 and ATTanz_1_3G46540 and ATTanz_1_4G14150 and AtCg00070 and AtCg00080 and AtCg00220 and AtCg00270 and AtCg00300 and AtCg00550 and AtCg00560 and AtCg00570 and AtCg00580 and AtCg00690 and AtCg00700
   KEGG R09503; MetaNetX MNXR112923

5020. photosystem II, EC 1.10.3.9
   2 H2O, water [chloroplast] + 4 H+, proton [chloroplast] + 4 Photon [chloroplast] + 2 Plastoquinone-9 [chloroplast] + 0.00847227 prot_G00024 [chloroplast] + 0.00585607 prot_G00137 [chloroplast] + 0.00852701 prot_G00232 [chloroplast] + 0.0043989 prot_G00284 [chloroplast] + 0.00411388 prot_G00503 [chloroplast] + 0.00354605 prot_G00579 [chloroplast] + 0.0105973 prot_G00800 [chloroplast] + 0.00334461 prot_G00816 [chloroplast] + 0.00747528 prot_G01199 [chloroplast] + 0.0170967 prot_G01639 [chloroplast] + 0.0266649 prot_G01696 [chloroplast] + 0.0118793 prot_G01726 [chloroplast] + 0.0033811 prot_G01765 [chloroplast] + 0.0144323 prot_P56761 [chloroplast] + 0.00342562 prot_P56779 [chloroplast] + 0.00150243 prot_P56781 [chloroplast] + 0.0025454 prot_P56782 [chloroplast] + 0.00239724 prot_P56790 [chloroplast] + 0.00163125 prot_P60129 [chloroplast] + 0.00139477 prot_P61839 [chloroplast] + 0.00161446 prot_P62095 [chloroplast] + 0.00152104 prot_P62100 [chloroplast] + 0.00138054 prot_P62109 [chloroplast] + 0.00172321 prot_P62113 [chloroplast] -> O2, oxygen [chloroplast] + 4 H+, proton [thylakoidLumen] + 2 Plastoquinol-9 [chloroplast]
   Genes: ATTanz_1_CG10040 and ATTanz_1_CG10590 and ATTanz_1_CG10930 and ATTanz_1_CG11360 and ATTanz_1_1G15490 and ATTanz_1_1G42390 and ATTanz_1_1G59910 and ATTanz_1_1G70640 and ATTanz_1_2G14190 and ATTanz_1_2G29960 and ATTanz_1_3G30260 and ATTanz_1_3G46540 and ATTanz_1_4G14150 and AtCg00070 and AtCg00080 and AtCg00220 and AtCg00270 and AtCg00300 and AtCg00550 and AtCg00560 and AtCg00570 and AtCg00580 and AtCg00690 and AtCg00700
   KEGG R09503; MetaNetX MNXR112923

5021. photosystem II, EC 1.10.3.9
   2 H2O, water [chloroplast] + 4 H+, proton [chloroplast] + 4 Photon [chloroplast] + 2 Plastoquinone-9 [chloroplast] + 0.00847227 prot_G00024 [chloroplast] + 0.00585607 prot_G00137 [chloroplast] + 0.00852701 prot_G00232 [chloroplast] + 0.0043989 prot_G00284 [chloroplast] + 0.00411388 prot_G00503 [chloroplast] + 0.00354605 prot_G00579 [chloroplast] + 0.0105973 prot_G00800 [chloroplast] + 0.00334461 prot_G00816 [chloroplast] + 0.00747528 prot_G01199 [chloroplast] + 0.0118793 prot_G01589 [chloroplast] + 0.0170967 prot_G01601 [chloroplast] + 0.0033811 prot_G01636 [chloroplast] + 0.0266649 prot_G01698 [chloroplast] + 0.0144323 prot_P56761 [chloroplast] + 0.00342562 prot_P56779 [chloroplast] + 0.00150243 prot_P56781 [chloroplast] + 0.0025454 prot_P56782 [chloroplast] + 0.00239724 prot_P56790 [chloroplast] + 0.00163125 prot_P60129 [chloroplast] + 0.00139477 prot_P61839 [chloroplast] + 0.00161446 prot_P62095 [chloroplast] + 0.00152104 prot_P62100 [chloroplast] + 0.00138054 prot_P62109 [chloroplast] + 0.00172321 prot_P62113 [chloroplast] -> O2, oxygen [chloroplast] + 4 H+, proton [thylakoidLumen] + 2 Plastoquinol-9 [chloroplast]
   Genes: ATTanz_1_CG10300 and ATTanz_1_CG10540 and ATTanz_1_CG11030 and ATTanz_1_CG11040 and ATTanz_1_1G15490 and ATTanz_1_1G42390 and ATTanz_1_1G59910 and ATTanz_1_1G70640 and ATTanz_1_2G14190 and ATTanz_1_2G29960 and ATTanz_1_3G30260 and ATTanz_1_3G46540 and ATTanz_1_4G14150 and AtCg00070 and AtCg00080 and AtCg00220 and AtCg00270 and AtCg00300 and AtCg00550 and AtCg00560 and AtCg00570 and AtCg00580 and AtCg00690 and AtCg00700
   KEGG R09503; MetaNetX MNXR112923

5022. photosystem II, EC 1.10.3.9
   2 H2O, water [chloroplast] + 4 H+, proton [chloroplast] + 4 Photon [chloroplast] + 2 Plastoquinone-9 [chloroplast] + 0.00847227 prot_G00024 [chloroplast] + 0.00585607 prot_G00137 [chloroplast] + 0.00852701 prot_G00232 [chloroplast] + 0.0043989 prot_G00284 [chloroplast] + 0.00411388 prot_G00503 [chloroplast] + 0.00354605 prot_G00579 [chloroplast] + 0.0105973 prot_G00800 [chloroplast] + 0.00334461 prot_G00816 [chloroplast] + 0.00747528 prot_G01199 [chloroplast] + 0.0033811 prot_G01636 [chloroplast] + 0.0170967 prot_G01673 [chloroplast] + 0.0118793 prot_G01706 [chloroplast] + 0.014829 prot_G01779 [chloroplast] + 0.0144323 prot_P56761 [chloroplast] + 0.00342562 prot_P56779 [chloroplast] + 0.00150243 prot_P56781 [chloroplast] + 0.0025454 prot_P56782 [chloroplast] + 0.00239724 prot_P56790 [chloroplast] + 0.00163125 prot_P60129 [chloroplast] + 0.00139477 prot_P61839 [chloroplast] + 0.00161446 prot_P62095 [chloroplast] + 0.00152104 prot_P62100 [chloroplast] + 0.00138054 prot_P62109 [chloroplast] + 0.00172321 prot_P62113 [chloroplast] -> O2, oxygen [chloroplast] + 4 H+, proton [thylakoidLumen] + 2 Plastoquinol-9 [chloroplast]
   Genes: ATTanz_1_CG10190 and ATTanz_1_CG10430 and ATTanz_1_CG11040 and ATTanz_1_CG11250 and ATTanz_1_1G15490 and ATTanz_1_1G42390 and ATTanz_1_1G59910 and ATTanz_1_1G70640 and ATTanz_1_2G14190 and ATTanz_1_2G29960 and ATTanz_1_3G30260 and ATTanz_1_3G46540 and ATTanz_1_4G14150 and AtCg00070 and AtCg00080 and AtCg00220 and AtCg00270 and AtCg00300 and AtCg00550 and AtCg00560 and AtCg00570 and AtCg00580 and AtCg00690 and AtCg00700
   KEGG R09503; MetaNetX MNXR112923

5023. photosystem II, EC 1.10.3.9
   2 H2O, water [chloroplast] + 4 H+, proton [chloroplast] + 4 Photon [chloroplast] + 2 Plastoquinone-9 [chloroplast] + 0.00847227 prot_G00024 [chloroplast] + 0.00585607 prot_G00137 [chloroplast] + 0.00852701 prot_G00232 [chloroplast] + 0.0043989 prot_G00284 [chloroplast] + 0.00411388 prot_G00503 [chloroplast] + 0.00354605 prot_G00579 [chloroplast] + 0.0105973 prot_G00800 [chloroplast] + 0.00334461 prot_G00816 [chloroplast] + 0.00747528 prot_G01199 [chloroplast] + 0.0170967 prot_G01601 [chloroplast] + 0.0033811 prot_G01664 [chloroplast] + 0.0118793 prot_G01706 [chloroplast] + 0.014829 prot_G01779 [chloroplast] + 0.0144323 prot_P56761 [chloroplast] + 0.00342562 prot_P56779 [chloroplast] + 0.00150243 prot_P56781 [chloroplast] + 0.0025454 prot_P56782 [chloroplast] + 0.00239724 prot_P56790 [chloroplast] + 0.00163125 prot_P60129 [chloroplast] + 0.00139477 prot_P61839 [chloroplast] + 0.00161446 prot_P62095 [chloroplast] + 0.00152104 prot_P62100 [chloroplast] + 0.00138054 prot_P62109 [chloroplast] + 0.00172321 prot_P62113 [chloroplast] -> O2, oxygen [chloroplast] + 4 H+, proton [thylakoidLumen] + 2 Plastoquinol-9 [chloroplast]
   Genes: ATTanz_1_CG10190 and ATTanz_1_CG10430 and ATTanz_1_CG11030 and ATTanz_1_CG11260 and ATTanz_1_1G15490 and ATTanz_1_1G42390 and ATTanz_1_1G59910 and ATTanz_1_1G70640 and ATTanz_1_2G14190 and ATTanz_1_2G29960 and ATTanz_1_3G30260 and ATTanz_1_3G46540 and ATTanz_1_4G14150 and AtCg00070 and AtCg00080 and AtCg00220 and AtCg00270 and AtCg00300 and AtCg00550 and AtCg00560 and AtCg00570 and AtCg00580 and AtCg00690 and AtCg00700
   KEGG R09503; MetaNetX MNXR112923

5024. photosystem II, EC 1.10.3.9
   2 H2O, water [chloroplast] + 4 H+, proton [chloroplast] + 4 Photon [chloroplast] + 2 Plastoquinone-9 [chloroplast] + 0.00847227 prot_G00024 [chloroplast] + 0.00585607 prot_G00137 [chloroplast] + 0.00852701 prot_G00232 [chloroplast] + 0.0043989 prot_G00284 [chloroplast] + 0.00411388 prot_G00503 [chloroplast] + 0.00354605 prot_G00579 [chloroplast] + 0.00334461 prot_G00816 [chloroplast] + 0.00721216 prot_G01079 [chloroplast] + 0.0106338 prot_G01365 [chloroplast] + 0.0118793 prot_G01589 [chloroplast] + 0.0170967 prot_G01731 [chloroplast] + 0.0033811 prot_G01740 [chloroplast] + 0.014829 prot_G01779 [chloroplast] + 0.0144323 prot_P56761 [chloroplast] + 0.00342562 prot_P56779 [chloroplast] + 0.00150243 prot_P56781 [chloroplast] + 0.0025454 prot_P56782 [chloroplast] + 0.00239724 prot_P56790 [chloroplast] + 0.00163125 prot_P60129 [chloroplast] + 0.00139477 prot_P61839 [chloroplast] + 0.00161446 prot_P62095 [chloroplast] + 0.00152104 prot_P62100 [chloroplast] + 0.00138054 prot_P62109 [chloroplast] + 0.00172321 prot_P62113 [chloroplast] -> O2, oxygen [chloroplast] + 4 H+, proton [thylakoidLumen] + 2 Plastoquinol-9 [chloroplast]
   Genes: ATTanz_1_CG10300 and ATTanz_1_CG10430 and ATTanz_1_CG11160 and ATTanz_1_CG11450 and ATTanz_1_1G15490 and ATTanz_1_1G42390 and ATTanz_1_1G59910 and ATTanz_1_1G70640 and ATTanz_1_2G14190 and ATTanz_1_2G29960 and ATTanz_1_3G30260 and ATTanz_1_4G28350 and ATTanz_1_5G66040 and AtCg00070 and AtCg00080 and AtCg00220 and AtCg00270 and AtCg00300 and AtCg00550 and AtCg00560 and AtCg00570 and AtCg00580 and AtCg00690 and AtCg00700
   KEGG R09503; MetaNetX MNXR112923

5025. photosystem II, EC 1.10.3.9
   2 H2O, water [chloroplast] + 4 H+, proton [chloroplast] + 4 Photon [chloroplast] + 2 Plastoquinone-9 [chloroplast] + 0.00847227 prot_G00024 [chloroplast] + 0.00585607 prot_G00137 [chloroplast] + 0.00852701 prot_G00232 [chloroplast] + 0.0043989 prot_G00284 [chloroplast] + 0.00411388 prot_G00503 [chloroplast] + 0.00354605 prot_G00579 [chloroplast] + 0.0105973 prot_G00800 [chloroplast] + 0.00334461 prot_G00816 [chloroplast] + 0.00747528 prot_G01199 [chloroplast] + 0.0033811 prot_G01568 [chloroplast] + 0.0118793 prot_G01706 [chloroplast] + 0.0167511 prot_G01767 [chloroplast] + 0.014829 prot_G01779 [chloroplast] + 0.0144323 prot_P56761 [chloroplast] + 0.00342562 prot_P56779 [chloroplast] + 0.00150243 prot_P56781 [chloroplast] + 0.0025454 prot_P56782 [chloroplast] + 0.00239724 prot_P56790 [chloroplast] + 0.00163125 prot_P60129 [chloroplast] + 0.00139477 prot_P61839 [chloroplast] + 0.00161446 prot_P62095 [chloroplast] + 0.00152104 prot_P62100 [chloroplast] + 0.00138054 prot_P62109 [chloroplast] + 0.00172321 prot_P62113 [chloroplast] -> O2, oxygen [chloroplast] + 4 H+, proton [thylakoidLumen] + 2 Plastoquinol-9 [chloroplast]
   Genes: ATTanz_1_CG10190 and ATTanz_1_CG10430 and ATTanz_1_CG10940 and ATTanz_1_CG11350 and ATTanz_1_1G15490 and ATTanz_1_1G42390 and ATTanz_1_1G59910 and ATTanz_1_1G70640 and ATTanz_1_2G14190 and ATTanz_1_2G29960 and ATTanz_1_3G30260 and ATTanz_1_3G46540 and ATTanz_1_4G14150 and AtCg00070 and AtCg00080 and AtCg00220 and AtCg00270 and AtCg00300 and AtCg00550 and AtCg00560 and AtCg00570 and AtCg00580 and AtCg00690 and AtCg00700
   KEGG R09503; MetaNetX MNXR112923

5026. photosystem II, EC 1.10.3.9
   2 H2O, water [chloroplast] + 4 H+, proton [chloroplast] + 4 Photon [chloroplast] + 2 Plastoquinone-9 [chloroplast] + 0.00847227 prot_G00024 [chloroplast] + 0.00585607 prot_G00137 [chloroplast] + 0.00852701 prot_G00232 [chloroplast] + 0.0043989 prot_G00284 [chloroplast] + 0.00411388 prot_G00503 [chloroplast] + 0.00354605 prot_G00579 [chloroplast] + 0.0105973 prot_G00800 [chloroplast] + 0.00334461 prot_G00816 [chloroplast] + 0.00747528 prot_G01199 [chloroplast] + 0.0170967 prot_G01639 [chloroplast] + 0.0118793 prot_G01706 [chloroplast] + 0.0033811 prot_G01765 [chloroplast] + 0.014829 prot_G01779 [chloroplast] + 0.0144323 prot_P56761 [chloroplast] + 0.00342562 prot_P56779 [chloroplast] + 0.00150243 prot_P56781 [chloroplast] + 0.0025454 prot_P56782 [chloroplast] + 0.00239724 prot_P56790 [chloroplast] + 0.00163125 prot_P60129 [chloroplast] + 0.00139477 prot_P61839 [chloroplast] + 0.00161446 prot_P62095 [chloroplast] + 0.00152104 prot_P62100 [chloroplast] + 0.00138054 prot_P62109 [chloroplast] + 0.00172321 prot_P62113 [chloroplast] -> O2, oxygen [chloroplast] + 4 H+, proton [thylakoidLumen] + 2 Plastoquinol-9 [chloroplast]
   Genes: ATTanz_1_CG10190 and ATTanz_1_CG10430 and ATTanz_1_CG10930 and ATTanz_1_CG11360 and ATTanz_1_1G15490 and ATTanz_1_1G42390 and ATTanz_1_1G59910 and ATTanz_1_1G70640 and ATTanz_1_2G14190 and ATTanz_1_2G29960 and ATTanz_1_3G30260 and ATTanz_1_3G46540 and ATTanz_1_4G14150 and AtCg00070 and AtCg00080 and AtCg00220 and AtCg00270 and AtCg00300 and AtCg00550 and AtCg00560 and AtCg00570 and AtCg00580 and AtCg00690 and AtCg00700
   KEGG R09503; MetaNetX MNXR112923

5027. photosystem II, EC 1.10.3.9
   2 H2O, water [chloroplast] + 4 H+, proton [chloroplast] + 4 Photon [chloroplast] + 2 Plastoquinone-9 [chloroplast] + 0.00847227 prot_G00024 [chloroplast] + 0.00585607 prot_G00137 [chloroplast] + 0.00852701 prot_G00232 [chloroplast] + 0.0043989 prot_G00284 [chloroplast] + 0.00411388 prot_G00503 [chloroplast] + 0.00354605 prot_G00579 [chloroplast] + 0.0105973 prot_G00800 [chloroplast] + 0.00334461 prot_G00816 [chloroplast] + 0.00747528 prot_G01199 [chloroplast] + 0.0118793 prot_G01575 [chloroplast] + 0.0162694 prot_G01576 [chloroplast] + 0.0266649 prot_G01619 [chloroplast] + 0.0033811 prot_G01684 [chloroplast] + 0.0144323 prot_P56761 [chloroplast] + 0.00342562 prot_P56779 [chloroplast] + 0.00150243 prot_P56781 [chloroplast] + 0.0025454 prot_P56782 [chloroplast] + 0.00239724 prot_P56790 [chloroplast] + 0.00163125 prot_P60129 [chloroplast] + 0.00139477 prot_P61839 [chloroplast] + 0.00161446 prot_P62095 [chloroplast] + 0.00152104 prot_P62100 [chloroplast] + 0.00138054 prot_P62109 [chloroplast] + 0.00172321 prot_P62113 [chloroplast] -> O2, oxygen [chloroplast] + 4 H+, proton [thylakoidLumen] + 2 Plastoquinol-9 [chloroplast]
   Genes: ATTanz_1_CG10110 and ATTanz_1_CG10500 and ATTanz_1_CG10730 and ATTanz_1_CG11570 and ATTanz_1_1G15490 and ATTanz_1_1G42390 and ATTanz_1_1G59910 and ATTanz_1_1G70640 and ATTanz_1_2G14190 and ATTanz_1_2G29960 and ATTanz_1_3G30260 and ATTanz_1_3G46540 and ATTanz_1_4G14150 and AtCg00070 and AtCg00080 and AtCg00220 and AtCg00270 and AtCg00300 and AtCg00550 and AtCg00560 and AtCg00570 and AtCg00580 and AtCg00690 and AtCg00700
   KEGG R09503; MetaNetX MNXR112923

5028. photosystem II, EC 1.10.3.9
   2 H2O, water [chloroplast] + 4 H+, proton [chloroplast] + 4 Photon [chloroplast] + 2 Plastoquinone-9 [chloroplast] + 0.00847227 prot_G00024 [chloroplast] + 0.00585607 prot_G00137 [chloroplast] + 0.00852701 prot_G00232 [chloroplast] + 0.0043989 prot_G00284 [chloroplast] + 0.00411388 prot_G00503 [chloroplast] + 0.00354605 prot_G00579 [chloroplast] + 0.0105973 prot_G00800 [chloroplast] + 0.00334461 prot_G00816 [chloroplast] + 0.00747528 prot_G01199 [chloroplast] + 0.0118793 prot_G01575 [chloroplast] + 0.0266649 prot_G01619 [chloroplast] + 0.0033811 prot_G01636 [chloroplast] + 0.0170967 prot_G01673 [chloroplast] + 0.0144323 prot_P56761 [chloroplast] + 0.00342562 prot_P56779 [chloroplast] + 0.00150243 prot_P56781 [chloroplast] + 0.0025454 prot_P56782 [chloroplast] + 0.00239724 prot_P56790 [chloroplast] + 0.00163125 prot_P60129 [chloroplast] + 0.00139477 prot_P61839 [chloroplast] + 0.00161446 prot_P62095 [chloroplast] + 0.00152104 prot_P62100 [chloroplast] + 0.00138054 prot_P62109 [chloroplast] + 0.00172321 prot_P62113 [chloroplast] -> O2, oxygen [chloroplast] + 4 H+, proton [thylakoidLumen] + 2 Plastoquinol-9 [chloroplast]
   Genes: ATTanz_1_CG10110 and ATTanz_1_CG10500 and ATTanz_1_CG11040 and ATTanz_1_CG11250 and ATTanz_1_1G15490 and ATTanz_1_1G42390 and ATTanz_1_1G59910 and ATTanz_1_1G70640 and ATTanz_1_2G14190 and ATTanz_1_2G29960 and ATTanz_1_3G30260 and ATTanz_1_3G46540 and ATTanz_1_4G14150 and AtCg00070 and AtCg00080 and AtCg00220 and AtCg00270 and AtCg00300 and AtCg00550 and AtCg00560 and AtCg00570 and AtCg00580 and AtCg00690 and AtCg00700
   KEGG R09503; MetaNetX MNXR112923

5029. photosystem II, EC 1.10.3.9
   2 H2O, water [chloroplast] + 4 H+, proton [chloroplast] + 4 Photon [chloroplast] + 2 Plastoquinone-9 [chloroplast] + 0.00847227 prot_G00024 [chloroplast] + 0.00585607 prot_G00137 [chloroplast] + 0.00852701 prot_G00232 [chloroplast] + 0.0043989 prot_G00284 [chloroplast] + 0.00411388 prot_G00503 [chloroplast] + 0.00354605 prot_G00579 [chloroplast] + 0.0105973 prot_G00800 [chloroplast] + 0.00334461 prot_G00816 [chloroplast] + 0.00747528 prot_G01199 [chloroplast] + 0.0118793 prot_G01575 [chloroplast] + 0.0170967 prot_G01601 [chloroplast] + 0.0266649 prot_G01619 [chloroplast] + 0.0033811 prot_G01664 [chloroplast] + 0.0144323 prot_P56761 [chloroplast] + 0.00342562 prot_P56779 [chloroplast] + 0.00150243 prot_P56781 [chloroplast] + 0.0025454 prot_P56782 [chloroplast] + 0.00239724 prot_P56790 [chloroplast] + 0.00163125 prot_P60129 [chloroplast] + 0.00139477 prot_P61839 [chloroplast] + 0.00161446 prot_P62095 [chloroplast] + 0.00152104 prot_P62100 [chloroplast] + 0.00138054 prot_P62109 [chloroplast] + 0.00172321 prot_P62113 [chloroplast] -> O2, oxygen [chloroplast] + 4 H+, proton [thylakoidLumen] + 2 Plastoquinol-9 [chloroplast]
   Genes: ATTanz_1_CG10110 and ATTanz_1_CG10500 and ATTanz_1_CG11030 and ATTanz_1_CG11260 and ATTanz_1_1G15490 and ATTanz_1_1G42390 and ATTanz_1_1G59910 and ATTanz_1_1G70640 and ATTanz_1_2G14190 and ATTanz_1_2G29960 and ATTanz_1_3G30260 and ATTanz_1_3G46540 and ATTanz_1_4G14150 and AtCg00070 and AtCg00080 and AtCg00220 and AtCg00270 and AtCg00300 and AtCg00550 and AtCg00560 and AtCg00570 and AtCg00580 and AtCg00690 and AtCg00700
   KEGG R09503; MetaNetX MNXR112923

5030. photosystem II, EC 1.10.3.9
   2 H2O, water [chloroplast] + 4 H+, proton [chloroplast] + 4 Photon [chloroplast] + 2 Plastoquinone-9 [chloroplast] + 0.00847227 prot_G00024 [chloroplast] + 0.00585607 prot_G00137 [chloroplast] + 0.00852701 prot_G00232 [chloroplast] + 0.0043989 prot_G00284 [chloroplast] + 0.00411388 prot_G00503 [chloroplast] + 0.00354605 prot_G00579 [chloroplast] + 0.0105973 prot_G00800 [chloroplast] + 0.00334461 prot_G00816 [chloroplast] + 0.00747528 prot_G01199 [chloroplast] + 0.0033811 prot_G01568 [chloroplast] + 0.0118793 prot_G01575 [chloroplast] + 0.0266649 prot_G01619 [chloroplast] + 0.0167511 prot_G01767 [chloroplast] + 0.0144323 prot_P56761 [chloroplast] + 0.00342562 prot_P56779 [chloroplast] + 0.00150243 prot_P56781 [chloroplast] + 0.0025454 prot_P56782 [chloroplast] + 0.00239724 prot_P56790 [chloroplast] + 0.00163125 prot_P60129 [chloroplast] + 0.00139477 prot_P61839 [chloroplast] + 0.00161446 prot_P62095 [chloroplast] + 0.00152104 prot_P62100 [chloroplast] + 0.00138054 prot_P62109 [chloroplast] + 0.00172321 prot_P62113 [chloroplast] -> O2, oxygen [chloroplast] + 4 H+, proton [thylakoidLumen] + 2 Plastoquinol-9 [chloroplast]
   Genes: ATTanz_1_CG10110 and ATTanz_1_CG10500 and ATTanz_1_CG10940 and ATTanz_1_CG11350 and ATTanz_1_1G15490 and ATTanz_1_1G42390 and ATTanz_1_1G59910 and ATTanz_1_1G70640 and ATTanz_1_2G14190 and ATTanz_1_2G29960 and ATTanz_1_3G30260 and ATTanz_1_3G46540 and ATTanz_1_4G14150 and AtCg00070 and AtCg00080 and AtCg00220 and AtCg00270 and AtCg00300 and AtCg00550 and AtCg00560 and AtCg00570 and AtCg00580 and AtCg00690 and AtCg00700
   KEGG R09503; MetaNetX MNXR112923

5031. photosystem II, EC 1.10.3.9
   2 H2O, water [chloroplast] + 4 H+, proton [chloroplast] + 4 Photon [chloroplast] + 2 Plastoquinone-9 [chloroplast] + 0.00847227 prot_G00024 [chloroplast] + 0.00585607 prot_G00137 [chloroplast] + 0.00852701 prot_G00232 [chloroplast] + 0.0043989 prot_G00284 [chloroplast] + 0.00411388 prot_G00503 [chloroplast] + 0.00354605 prot_G00579 [chloroplast] + 0.0105973 prot_G00800 [chloroplast] + 0.00334461 prot_G00816 [chloroplast] + 0.00747528 prot_G01199 [chloroplast] + 0.0118793 prot_G01575 [chloroplast] + 0.0266649 prot_G01619 [chloroplast] + 0.0170967 prot_G01639 [chloroplast] + 0.0033811 prot_G01765 [chloroplast] + 0.0144323 prot_P56761 [chloroplast] + 0.00342562 prot_P56779 [chloroplast] + 0.00150243 prot_P56781 [chloroplast] + 0.0025454 prot_P56782 [chloroplast] + 0.00239724 prot_P56790 [chloroplast] + 0.00163125 prot_P60129 [chloroplast] + 0.00139477 prot_P61839 [chloroplast] + 0.00161446 prot_P62095 [chloroplast] + 0.00152104 prot_P62100 [chloroplast] + 0.00138054 prot_P62109 [chloroplast] + 0.00172321 prot_P62113 [chloroplast] -> O2, oxygen [chloroplast] + 4 H+, proton [thylakoidLumen] + 2 Plastoquinol-9 [chloroplast]
   Genes: ATTanz_1_CG10110 and ATTanz_1_CG10500 and ATTanz_1_CG10930 and ATTanz_1_CG11360 and ATTanz_1_1G15490 and ATTanz_1_1G42390 and ATTanz_1_1G59910 and ATTanz_1_1G70640 and ATTanz_1_2G14190 and ATTanz_1_2G29960 and ATTanz_1_3G30260 and ATTanz_1_3G46540 and ATTanz_1_4G14150 and AtCg00070 and AtCg00080 and AtCg00220 and AtCg00270 and AtCg00300 and AtCg00550 and AtCg00560 and AtCg00570 and AtCg00580 and AtCg00690 and AtCg00700
   KEGG R09503; MetaNetX MNXR112923

Subsystem: Lightreactions